Porphyrin and chlorophyll metabolism in an organism or community that the file does not name
Subsystem of bin74.mdl (vicru93/Community-scale-metabolic-modelling-in-AD), a genome-scale metabolic model of an organism or community that the file does not name. It holds 32 reactions and 53 genes.
The model file names no subsystems; reactions are grouped by the subsystem or pathway that their identifiers have in BiGG, VMH, KEGG or MetaCyc, so a group may be only a fragment of its pathway.

- ATP + H+ + Cob(I)yrinate diamide → Triphosphate + Adenosyl cobyrinate diamide in the cytosol. ATP:cob(I)yrinic acid-a,c-diamide Cobeta-adenosyltransferase (EC 2.5.1.17), encoded by bin74.fa_assembly.RAST.CDS.2098_mRNA and bin74.fa_assembly.RAST.CDS.2098. Rhea 11531; KEGG R05220; MetaNetX MNXR134526, MNXR109401.
- 2 ATP + Reduced-Flavoproteins + 2 Cbi(II) ⇌ 3 H+ + 2 Triphosphate + 2 Adenosyl cobinamide + Oxidized-Flavoproteins in the cytosol. [c0] (EC 2.5.1.17), encoded by bin74.fa_assembly.RAST.CDS.2098_mRNA and bin74.fa_assembly.RAST.CDS.2098. Rhea 14726; MetaNetX MNXR96465.
- ATP + Cbl ⇌ Calomide + Triphosphate in the cytosol. ATP:cob(I)alamin Co-beta-adenosyltransferase (EC 2.5.1.17), encoded by bin74.fa_assembly.RAST.CDS.2098_mRNA and bin74.fa_assembly.RAST.CDS.2098. Rhea 28674; KEGG R01492; MetaNetX MNXR126347, MNXR141889.
- alpha-Ribazole + Adenosylcobinamide-GDP ⇌ H+ + GMP + Calomide in the cytosol. Adenosylcobalamin 5'-phosphate synthase (EC 2.7.8.26), encoded by bin74.fa_assembly.RAST.CDS.1599 and bin74.fa_assembly.RAST.CDS.1599_mRNA. Rhea 16052; KEGG R05223; MetaNetX MNXR125857.
- GTP + Adenosyl cobinamide → GDP + H+ + Adenosyl cobinamide phosphate in the cytosol. rxn04413 (EC 2.7.1.156), no gene assigned. Rhea 15766, 15768; KEGG R06558; MetaNetX MNXR110348.
- GTP + Adenosyl cobinamide phosphate → PPi + H+ + Adenosylcobinamide-GDP in the cytosol. Adenosyl cobinamide phosphate guanyltransferase (EC 2.7.7.62), no gene assigned. Rhea 22715; KEGG R05222; MetaNetX MNXR95216.
- 4 H2O + 4 ATP + 4 L-Glutamine + Adenosyl cobyrinate diamide → 4 ADP + 4 Phosphate + 4 L-Glutamate + 4 H+ + Adenosylcobyric acid in the cytosol. adenosylcobyric acid synthase (glutamine-hydrolysing) (EC 6.3.5.10), encoded by bin74.fa_assembly.RAST.CDS.3681 and bin74.fa_assembly.RAST.CDS.3681_mRNA. Rhea 23259; KEGG R05225; MetaNetX MNXR95441, MNXR109403.
- ATP + (R)-1-Aminopropan-2-yl phosphate + Adenosylcobyric acid → ADP + Phosphate + H+ + Adenosyl cobinamide phosphate in the cytosol. adenosylcobyric acid:(R)-1-aminopropan-2-yl phosphate ligase (EC 6.3.1.10), encoded by bin74.fa_assembly.RAST.CDS.1596 and bin74.fa_assembly.RAST.CDS.1596_mRNA. Rhea 21899, 21897; KEGG R06529; MetaNetX MNXR95439.
- ATP + 1-Aminopropan-2-ol + Adenosylcobyric acid → ADP + Phosphate + H+ + Adenosyl cobinamide in the cytosol. adenosylcobyric acid:(R)-1-aminopropan-2-ol ligase (ADP-forming) (EC 6.3.1.10), encoded by bin74.fa_assembly.RAST.CDS.1596 and bin74.fa_assembly.RAST.CDS.1596_mRNA. Rhea 12575; KEGG R07302; MetaNetX MNXR95438, MNXR138015.
- 2 5-Aminolevulinate → 2 H2O + H+ + Porphobilinogen in the cytosol. 5-aminolevulinate hydro-lyase (adding 5-aminolevulinate and cyclizing; porphobilinogen-forming) (EC 4.2.1.24), encoded by bin74.fa_assembly.RAST.CDS.3561_mRNA and bin74.fa_assembly.RAST.CDS.3561. Rhea 24067; KEGG R00036; MetaNetX MNXR103095.
- H2O + 4 Porphobilinogen → 4 NH3 + Hydroxymethylbilane in the cytosol. porphobilinogen:(4-[2-carboxyethyl]-3-[carboxymethyl]pyrrol-2-yl)methyltransferase (hydrolysing) (EC 2.5.1.61, 4.3.1.8), encoded by bin74.fa_assembly.RAST.CDS.945 and bin74.fa_assembly.RAST.CDS.945_mRNA. Rhea 13186, 13188; KEGG R00084; MetaNetX MNXR100658.
- Hydroxymethylbilane ⇌ H2O + UroporphyrinogenIII in the cytosol. Hydroxymethylbilane hydro-lyase(cyclizing) (EC 4.2.1.75), encoded by bin74.fa_assembly.RAST.CDS.450_mRNA and bin74.fa_assembly.RAST.CDS.450. Rhea 18968; KEGG R03165; MetaNetX MNXR105139.
- NAD + Precorrin 2 ⇌ NADH + 2 H+ + Sirohydrochlorin in the cytosol. S-Adenosyl-L-methionine:uroporphyrin-III C-methyltransferase (EC 1.3.1.76), encoded by bin74.fa_assembly.RAST.CDS.3559. Rhea 15616; KEGG R03947; MetaNetX MNXR104373.
- Co2+ + Sirohydrochlorin ⇌ 2 H+ + Cobalt-precorrin 2 in the cytosol. sirohydrochlorin cobalt-lyase (EC 4.99.1.3), encoded by bin74.fa_assembly.RAST.CDS.391 and bin74.fa_assembly.RAST.CDS.391_mRNA. Rhea 15896; KEGG R05807; MetaNetX MNXR134594, MNXR109851.
- S-Adenosyl-L-methionine + Cobalt-precorrin 2 ⇌ S-Adenosyl-homocysteine + H+ + Cobalt-factor III in the cytosol. S-adenosyl-L-methionine:cobalt-factor-II C20-methyltransferase (EC 2.1.1.151), encoded by bin74.fa_assembly.RAST.CDS.1133_mRNA and bin74.fa_assembly.RAST.CDS.1133. Rhea 18000; KEGG R05808; MetaNetX MNXR109852, MNXR137899.
- S-Adenosyl-L-methionine + Cobalt-precorrin 4 ⇌ S-Adenosyl-homocysteine + H+ + Cobalt-precorrin 5 in the cytosol. cobalt-precorrin-4 methyltransferase (EC 2.1.1.133), encoded by bin74.fa_assembly.RAST.CDS.1132_mRNA and bin74.fa_assembly.RAST.CDS.1132. Rhea 26280; KEGG R05810; MetaNetX MNXR96864, MNXR96834.
- S-Adenosyl-L-methionine + Cobalt-precorrin 5B ⇌ S-Adenosyl-homocysteine + H+ + Cobalt-precorrin 6 in the cytosol. S-adenosyl-L-methionine:cobalt-precorrin-5B (C1)-methyltransferase (EC 2.1.1.195), encoded by bin74.fa_assembly.RAST.CDS.1972 and bin74.fa_assembly.RAST.CDS.1972_mRNA. Rhea 26286, 26288; KEGG R07773; MetaNetX MNXR122471, MNXR96835.
- S-Adenosyl-L-methionine + Cobalt-precorrin 3 ⇌ S-Adenosyl-homocysteine + Cobalt-precorrin 4 in the cytosol. precorrin-3B C17-methyltransferase (EC 2.1.1.131), encoded by bin74.fa_assembly.RAST.CDS.1129_mRNA and bin74.fa_assembly.RAST.CDS.1129. Rhea 26276, 26274; KEGG R05809; MetaNetX MNXR96833.
- S-Adenosyl-L-methionine + Cobalt-precorrin 6B ⇌ S-Adenosyl-homocysteine + H+ + Cobalt-precorrin 7 in the cytosol. rxn07588 (EC 2.1.1.132, 2.1.1.-), encoded by bin74.fa_assembly.RAST.CDS.1134_mRNA and bin74.fa_assembly.RAST.CDS.1134. KEGG R07774; MetaNetX MNXR111359, MNXR96838.
- S-Adenosyl-L-methionine + Cobalt-precorrin 7 → CO2 + S-Adenosyl-homocysteine + Cobalt-precorrin 8 in the cytosol. S-adenosyl-L-methionine:precorrin-7 C15-methyltransferase (C-12-decarboxylating) (EC 2.1.1.196), encoded by bin74.fa_assembly.RAST.CDS.1971_mRNA and bin74.fa_assembly.RAST.CDS.1971. Rhea 34594; KEGG R07775; MetaNetX MNXR96839, MNXR111360.
- 2 H+ + Cobalt-precorrin 8 ⇌ Cobyrinate in the cytosol. precorrin-8X methylmutase (EC 5.4.99.60, 5.4.1.2), encoded by bin74.fa_assembly.RAST.CDS.1128 and bin74.fa_assembly.RAST.CDS.1128_mRNA. Rhea 16212; KEGG R05814; MetaNetX MNXR134595, MNXR96840.
- 2 H2O + 2 ATP + 2 L-Glutamine + Cobyrinate → 2 ADP + 2 Phosphate + 2 L-Glutamate + 2 H+ + Cob(II)yrinate diamide in the cytosol. cobyrinate:L-glutamine amido-ligase (ADP-forming) (EC 6.3.5.11), encoded by bin74.fa_assembly.RAST.CDS.3334_mRNA and bin74.fa_assembly.RAST.CDS.386_mRNA and bin74.fa_assembly.RAST.CDS.3334 and bin74.fa_assembly.RAST.CDS.386. Rhea 26290, 26292; KEGG R05815; MetaNetX MNXR135441, MNXR109854.
- H2O + ATP + Co2+ + Hydrogenobyrinate diamide ⇌ ADP + Phosphate + 5 H+ + Cob(II)yrinate diamide in the cytosol. hydrogenobyrinic-acid-a,c-diamide:cobalt cobalt-ligase (ADP-forming) (EC 6.6.1.2), encoded by (bin74.fa_assembly.RAST.CDS.532 and bin74.fa_assembly.RAST.CDS.533 and bin74.fa_assembly.RAST.CDS.533_mRNA and bin74.fa_assembly.RAST.CDS.532_mRNA) or (bin74.fa_assembly.RAST.CDS.1074_mRNA and bin74.fa_assembly.RAST.CDS.1074 and bin74.fa_assembly.RAST.CDS.1076 and bin74.fa_assembly.RAST.CDS.1076_mRNA). Rhea 15344, 15342; KEGG R05227; MetaNetX MNXR138179, MNXR142062.
- S-Adenosyl-L-methionine + Cobalt-precorrin 7 → S-Adenosyl-homocysteine + H+ + Cobalt-precorrin 8 in the cytosol. S-adenosyl-L-methionine:cobalt-precorrin-7 C5-methyltransferase (EC 2.1.1.289), encoded by bin74.fa_assembly.RAST.CDS.1971_mRNA and bin74.fa_assembly.RAST.CDS.1971. KEGG R07775.
- H2O + Cobalt-precorrin 5 ⇌ Acetaldehyde + Cobalt-precorrin 5B in the cytosol. cobalt-precorrin 5A acylhydrolase (EC 3.7.1.12), encoded by bin74.fa_assembly.RAST.CDS.1131 and bin74.fa_assembly.RAST.CDS.1131_mRNA. Rhea 26284; KEGG R07772; MetaNetX MNXR96836, MNXR135638.
- 2 H+ + Siroheme ⇌ Sirohydrochlorin + Fe2+ in the cytosol. S-Adenosyl-L-methionine:uroporphyrin-III C-methyltransferase (EC 4.99.1.4), encoded by bin74.fa_assembly.RAST.CDS.3559. Rhea 24361, 24363; KEGG R02864; MetaNetX MNXR104375.
- O2 + 4 H+ + 4 Fe2+ → 2 H2O + 4 fe3 in the cytosol. Fe(II):oxygen oxidoreductase (EC 1.16.3.1), encoded by bin74.fa_assembly.RAST.CDS.654 and bin74.fa_assembly.RAST.CDS.654_mRNA. Rhea 11151, 11149; KEGG R00078; MetaNetX MNXR99561.
- H+ + L-Threonine phosphate → CO2 + (R)-1-Aminopropan-2-yl phosphate in the cytosol. L-threonine-O-3-phosphate carboxy-lyase (EC 4.1.1.81), encoded by bin74.fa_assembly.RAST.CDS.1595_mRNA and bin74.fa_assembly.RAST.CDS.1595. Rhea 11495, 11493; KEGG R06530; MetaNetX MNXR104843.
- 5-Aminolevulinate ⇌ L-Glutamate1-semialdehyde in the cytosol. (S)-4-Amino-5-oxopentanoate 4,5-aminomutase (EC 5.4.3.8), encoded by bin74.fa_assembly.RAST.CDS.944_mRNA and bin74.fa_assembly.RAST.CDS.944. Rhea 14266, 14268; KEGG R02272; MetaNetX MNXR99850.
- ATP + H+ + Cobinamide → Triphosphate + Adenosyl cobinamide in the cytosol. ATP:cobinamide Cobeta-adenosyltransferase (EC 2.5.1.17), encoded by bin74.fa_assembly.RAST.CDS.2098_mRNA and bin74.fa_assembly.RAST.CDS.2098. Rhea 14728; KEGG R07268; MetaNetX MNXR134792, MNXR110951.
- Nicotinate ribonucleotide + Dimethylbenzimidazole ⇌ H+ + Niacin + alpha-Ribazole 5'-phosphate in the cytosol. Nicotinate-nucleotide:dimethylbenzimidazole phospho-D-ribosyltransferase (EC 2.4.2.21), encoded by bin74.fa_assembly.RAST.CDS.2685_mRNA and bin74.fa_assembly.RAST.CDS.2685. Rhea 11199, 11197; KEGG R04148; MetaNetX MNXR101979, MNXR139254.
- H2O + alpha-Ribazole 5'-phosphate → Phosphate + alpha-Ribazole in the cytosol. alpha-ribazole 5-phosphate phosphatase (EC 3.1.3.73), no gene assigned. Rhea 24459, 30370; KEGG R04594; MetaNetX MNXR104116.